EXTRACELLULAR EXCHANGE in an organism or community that the file does not name
Subsystem of reduced_model_S14 (LewisLabUCSD/iCHO3K), a genome-scale metabolic model of an organism or community that the file does not name. It holds 185 reactions.

Boundary reactions, extracellular space, both ways: cholesteryl docosahexanoate, cholesterol-ester (22:6, delta 4,7,10,13,16,19); 1-alpha,25-dihydroxyvitamin d3; 7-ketolithocholate; 2-methoxyestrone; 2-methoxyestradiol-17beta; 11-Dehydro-thromboxane B2; 5alpha-androstane-3alpha,17beta-diol; 7,8-dihydrobiopterin; 5,15-dihete; dopamine-3-o-glucuronide; dopamine-4-o-glucuronide; 5-s-cysteinylglycine dopa; glutarate; ldl (low-density lipoprotein); ldl-remnant (low-density lipoprotein); homovanillate; n-acetylneuraminate; n-acetylneuraminosyl-d-galactosyl-n-acetyl-d-galactosaminyl-(n-acetylneuraminosyl)-d-galactosyl-d-glucosylceramide dianion; gd2; gm1b; keto-phenylpyruvate; 10-formyltetrahydrofolate; 10-formyltetrahydrofolate-[glu](7); 2 hydroxybutyrate c4h7o3; 2-hydroxyphenylacetate; 3,4-dihydroxyphenylethyleneglycol; 3,4-dihydroxy-l-phenylalanine; L-Dopa; 3',5'-cyclic gmp; 4-aminobutanoate; 4-aminobutanal; trans 4 hydroxy l proline c5h9no3; 4-methylpentanal; 5-formyltetrahydrofolate; 5-methyltetrahydrofolate; heptaglutamyl folate (dhf); heptaglutamyl folate (thf); Acetone; n-acetyl-d-glucosamine; 1-alkyl 2-lysoglycerol 3-phosphocholine; beta-alanine; d-alanyl-d-alanine; aldstrn c; aquacob(iii)alamin; l-arabinose; l-argininium(1+); d-aspartate(1-); bilirubin beta-diglucuronide; beta-tocopherol; (5z,9e,14z)-(8xi,11r,12s)-11,12-epoxy-8-hydroxyicosa-5,9,14-trienoate; camp c10h11n5o6p; alloxan; alpha-Cehc; gama-carboxyethyl-hydroxychroman; hypochlorous acid; alpha-cehc-glucuronide; gama-cehc-glucuronide; chloride; cmp c9h12n3o8p; carbon monoxide; coumarin; 2h-1-benzopyran-2-one; coproporphyrinogen i; creatine cytosol; cervonic acid, c22:6 n-3; cytosine; chondroitin sulfate e (galnac4,6dis-glca) proteoglycan; hydrogen cyanide; deoxycytidine; dgmp c10h12n5o7p; deoxyguanosine; dgtp c10h12n5o13p3; dihydroxyacetone; dihydroxyacetone phosphate; 7,8-dihydrofolate; 2,6 dimethylheptanoyl carnitine; deoxyuridine; 17beta-estradiol 3-glucosiduronic acid; ethanol; fmn c17h19n4o9p; (gal)4 (glc)1 (glcnac)3 (lfuc)3 (cer)1 (13 - 14); d-galactose; gal-glcnac-gal globoside; (gal)4 (glc)1 (glcnac)2 (lfuc)1 (cer)1 (14); galactitol; d-glucosamine; d-glucuronate; glycine betaine; (s)-glycerate; glycylglycine c4h8n2o3; glycylleucine; glycylproline; glycylsarcosine; oxidized glutathione; gtp c10h12n5o14p3; guanine; apoa1; chitobiose; 3-keto-beta-d-galactose; lactose-6p; galactosylglycerol; 3-ketolactose; uroporphyrinogen i(8-); gm4-pool; gm2-pool; gm1-pool; prostaglandin e3; umbelliferone; 7-hydroxy-2h-1-benzopyran-2-one; l-histidine; hypoxanthine; iodide; l-iduronate; idp c10h11n4o11p2; l-isoleucine; imp c10h11n4o8p; indole 3 acetate c10h8no2; keratan sulfate i; (r)-lactate; l-cystine; leukotriene b4(1-); leukotriene d4 er; leucylleucine; l-kynurenine; Linoleic Acid; l-lysinium(1+); maltopentaose; l-methionine; n-acetyl-beta-d-glucosaminyl-1,2-alpha-d-mannosyl-1,3-(n-acetyl-beta-d-glucosaminyl-1,2-alpha-d-mannosyl-1,6)-(n-acetyl-beta-d-glucosaminyl-1,4)-beta-d-mannosyl-1,4-n-acetyl-beta-d-glucosaminyl-r; nicotinamide; o2; hydroxide ion ho; oxalate; 1-alkyl 2-acteylglycerol 3-phosphocholine; peptidyl-l-lysine; phytanic acid; phosphate; l-prolinylglycine; 5-phospho-alpha-d-ribose 1-diphosphate; ubiquinone-10; all-trans-retinol; retinoate; d-ribose; riboflavin c17h20n4o6; pa6; d-serine; (s)-3-sulfonatolactate(2-); triglyceride; d-tagatose; thiocyanate; thiamin; thiamin monophosphate; thiamin triphosphate c12h16n4o10p3s.
Boundary reactions, extracellular space, both ways: l-threonine; thymine c5h6n2o2; l-thyroxine; triiodothyronine; l-tryptophan; uracil; urate c5h4n4o3; urea ch4n2o; uridine; Uridine 5'-triphosphate; l-valine; calciol; (+)-vitamin d3; cholesterol ester; choline c5h14no; cholate c; 1-timnodnoyl-cholesterol, cholesterol-ester (20:5, delta 5,8,11,14,17); 1-gamma-linolenoyl-cholesterol, cholesterol-ester (18:3, delta 6, 9, 12); n(1)-acetylspermidine; 5-s-glutathionyl-dopamine; (+-)-5-hydroxy-6e,8z,11z,14z,17z-eicosapentaenoic acid; 18r-hydroxy-5z,8z,11z,14z,16e-eicosapentaenoic acid; n-acetyl-d-galactosamine; hdl (high-density lipoprotein); hdl-remnant (high-density lipoprotein); 7z,10z-hexadecadienoic acid; 3-hydroxy butyryl carnitine; 3-hydroxydodecanoylcarnitine; 3-hydroxydecanoylcarnitine; 3-hydroxyhexadecanoylcarnitine; 3-hydroxy-tetradecanoyl carnitine; tiglyl carnitine; (e)-2-methylbut-2-enoyl carnitin; isovaleryl carnitine; (z,z,z)-7,10,13-hexadecatrienoic acid; trans-delta-2-heptadecanoic acid; trans,cis,cis-2,11,14-eicosatrienoic acid.